# Base excision repair - Brevibacillus sp. NSP2.1
KEGG pathway brep03410
Organism: Brevibacillus sp. NSP2.1 (Prokaryotes > Bacteria > Bacilli > Brevibacillus)
Genes are placed on KEGG's reference pathway by orthology. The organism may not use every step.
Only part of this genome's gene assignments is listed here.
Class: Genetic Information Processing > Replication and repair

## Genes
- ligA (M655_024150): DNA ligase (NAD+) [K01972; EC 6.5.1.2]
- mutY (M655_022360): A/G-specific adenine glycosylase [K03575; EC 3.2.2.31]
- recJ (M655_018170): single-stranded-DNA-specific exonuclease [K07462; EC 3.1.-.-]
- nth (M655_022220): endonuclease III [K10773; EC 3.2.2.-, 4.2.99.18]
